# Microbial metabolism in diverse environments - Orrella dioscoreae (part 2 of 2)
KEGG pathway odi01120
Organism: Orrella dioscoreae (Prokaryotes > Bacteria > Betaproteobacteria > Orrella)
Derived from the reference map by orthology, which does not show that the pathway is active here.

Further reactions:
- L-Glutamate <=> L-Glutamine. 2 L-Glutamate + NADP+ <=> L-Glutamine + 2-Oxoglutarate + NADPH + H+ (R00114, EC 1.4.1.13). Catalysed by glutamate synthase (NADPH) large chain: ODI_R0289; glutamate synthase (NADPH) small chain: ODI_R0288.
- L-Glutamate <=> 2-Oxoglutarate. L-Glutamate + NAD+ + H2O <=> 2-Oxoglutarate + Ammonia + NADH + H+ (R00243, EC 1.4.1.3). Catalysed by glutamate dehydrogenase (NAD(P)+): ODI_R2231.
- 2-Oxoglutarate <=> Succinyl-CoA. 2-Oxoglutarate + CoA + NAD+ <=> Succinyl-CoA + CO2 + NADH + H+ (R08549, EC 1.2.1.105). Catalysed by 2-oxoglutarate dehydrogenase E1 component: ODI_R2876; dihydrolipoyl dehydrogenase: ODI_R2423, ODI_R2433, ODI_R2874; 2-oxoglutarate dehydrogenase E2 component (dihydrolipoamide succinyltransferase): ODI_R2875.
- L-Glutamate <=> L-Glutamyl-tRNA(Glu). tRNA(Glu) + L-Glutamate + ATP <=> L-Glutamyl-tRNA(Glu) + Diphosphate + AMP (R05578, EC 6.1.1.17). Catalysed by glutamyl-tRNA synthetase: ODI_R0700.
- L-Glutamyl-tRNA(Glu) <=> (S)-4-Amino-5-oxopentanoate. L-Glutamyl-tRNA(Glu) + NADPH + H+ <=> (S)-4-Amino-5-oxopentanoate + tRNA(Glu) + NADP+ (R04109, EC 1.2.1.70). Catalysed by glutamyl-tRNA reductase: ODI_R4152.
- (S)-4-Amino-5-oxopentanoate <=> 5-Aminolevulinate. 5-Aminolevulinate <=> (S)-4-Amino-5-oxopentanoate (R02272, EC 5.4.3.8). Catalysed by glutamate-1-semialdehyde 2,1-aminomutase: ODI_R0653.
- 5-Aminolevulinate <=> Porphobilinogen. 2 5-Aminolevulinate <=> Porphobilinogen + 2 H2O (R00036, EC 4.2.1.24). Catalysed by porphobilinogen synthase: ODI_R0056.
- Porphobilinogen <=> Hydroxymethylbilane. 4 Porphobilinogen + H2O <=> Hydroxymethylbilane + 4 Ammonia (R00084, EC 2.5.1.61). Catalysed by hydroxymethylbilane synthase: ODI_R2008.
- Hydroxymethylbilane <=> Uroporphyrinogen III. Hydroxymethylbilane <=> Uroporphyrinogen III + H2O (R03165, EC 4.2.1.75). Catalysed by uroporphyrinogen-III synthase: ODI_R2009.
- Uroporphyrinogen III <=> Precorrin 2. 2 S-Adenosyl-L-methionine + Uroporphyrinogen III <=> 2 S-Adenosyl-L-homocysteine + Precorrin 2 (R03194, EC 2.1.1.107). Catalysed by uroporphyrin-III C-methyltransferase / precorrin-2 dehydrogenase / sirohydrochlorin ferrochelatase: ODI_R3329; uroporphyrin-III C-methyltransferase: ODI_R2365; uroporphyrin-III C-methyltransferase: ODI_R2010.
- Precorrin 2 <=> Sirohydrochlorin. Precorrin 2 + NAD+ <=> Sirohydrochlorin + NADH + H+ (R03947, EC 1.3.1.76). Catalysed by uroporphyrin-III C-methyltransferase / precorrin-2 dehydrogenase / sirohydrochlorin ferrochelatase: ODI_R3329.
- Isocitrate <=> Glyoxylate. Isocitrate <=> Succinate + Glyoxylate (R00479, EC 4.1.3.1). Catalysed by isocitrate/methylisocitrate lyase: ODI_R2788.
- 3-Phospho-D-glycerate <=> 3-Phosphonooxypyruvate. 3-Phospho-D-glycerate + NAD+ <=> 3-Phosphonooxypyruvate + NADH + H+ (R01513, EC 1.1.1.95). Catalysed by D-3-phosphoglycerate dehydrogenase / 2-oxoglutarate reductase: ODI_R0346, ODI_R0555, ODI_R1647, ODI_R1802, ODI_R3089, ODI_R3126, ODI_R3501, ODI_R3641, ODI_R3975.
- D-Ribose 5-phosphate <=> 5-Phospho-alpha-D-ribose 1-diphosphate. ATP + D-Ribose 5-phosphate <=> AMP + 5-Phospho-alpha-D-ribose 1-diphosphate (R01049, EC 2.7.6.1). Catalysed by ribose-phosphate pyrophosphokinase: ODI_R3744.
- Delta1-Piperideine-2-carboxylate <=> L-Pipecolate. L-Pipecolate + NAD+ <=> Delta1-Piperideine-2-carboxylate + NADH + H+ (R02201, EC 1.5.1.1). Catalysed by 1-piperideine-2-carboxylate/1-pyrroline-2-carboxylate reductase [NAD(P)H]: ODI_R1977.
- L-Serine <=> O-Acetyl-L-serine. L-Serine + Acetyl-CoA <=> O-Acetyl-L-serine + CoA (R00586, EC 2.3.1.30). Catalysed by serine O-acetyltransferase: ODI_R2363, ODI_R2681.
- L-Serine <=> 5,10-Methylenetetrahydromethanopterin. L-Serine + 5,6,7,8-Tetrahydromethanopterin <=> 5,10-Methylenetetrahydromethanopterin + Glycine + H2O (R09099, EC 2.1.2.1). Catalysed by glycine hydroxymethyltransferase: ODI_R0722.
- 2-Phospho-D-glycerate <=> 3-Phospho-D-glycerate (R01518, EC 5.4.2.11). Catalysed by 2,3-bisphosphoglycerate-dependent phosphoglycerate mutase: ODI_R0468; 2,3-bisphosphoglycerate-dependent phosphoglycerate mutase: ODI_R3205.
- alpha-D-Glucose 6-phosphate <=> beta-D-Fructose 6-phosphate (R02740, EC 5.3.1.9). Catalysed by glucose-6-phosphate isomerase: ODI_R3763.
- 4-Maleylacetoacetate <=> 4-Fumarylacetoacetate (R03181, EC 5.2.1.2). Catalysed by maleylacetoacetate isomerase: ODI_R1557.
- 3-Fumarylpyruvate <=> Fumarate + Pyruvate. 3-Fumarylpyruvate + H2O <=> Fumarate + Pyruvate (R01085, EC 3.7.1.20). Catalysed by fumarylpyruvate hydrolase: ODI_R2013.
- 4-Hydroxybenzoate <=> Phenol. 4-Hydroxybenzoate <=> Phenol + CO2 (R01238, EC 4.1.1.61). Catalysed by flavin prenyltransferase: ODI_R4148.
- Formate <=> CO2. Formate + NAD+ <=> H+ + CO2 + NADH (R00519, EC 1.17.1.9). Catalysed by formate dehydrogenase major subunit: ODI_R1009, ODI_R3409; formate dehydrogenase iron-sulfur subunit: ODI_R1008, ODI_R3408; formate dehydrogenase subunit delta: ODI_R3411; formate dehydrogenase subunit gamma: ODI_R1007, ODI_R3407.
- (2R,3S)-2,3-Dimethylmalate <=> Pyruvate. (2R,3S)-2,3-Dimethylmalate <=> Propanoate + Pyruvate (R01355, EC 4.1.3.32). Catalysed by 2,3-dimethylmalate lyase: ODI_R0009.
- S-(Hydroxymethyl)glutathione <=> S-Formylglutathione. S-(Hydroxymethyl)glutathione + NAD+ <=> S-Formylglutathione + NADH + H+ (R06983, EC 1.1.1.284). Catalysed by S-(hydroxymethyl)glutathione dehydrogenase / alcohol dehydrogenase: ODI_R3570.
- S-Formylglutathione <=> Formate. S-Formylglutathione + H2O <=> Formate + Glutathione (R00527, EC 3.1.2.12). Catalysed by S-formylglutathione hydrolase: ODI_R0291.
- D-Gluconic acid <=> 6-Phospho-D-gluconate. ATP + D-Gluconic acid <=> ADP + 6-Phospho-D-gluconate (R01737, EC 2.7.1.12). Catalysed by gluconokinase: ODI_R2295.
- 2-Dehydro-3-deoxy-D-gluconate <=> (4S)-4,6-Dihydroxy-2,5-dioxohexanoate. 2-Dehydro-3-deoxy-D-gluconate + NAD+ <=> (4S)-4,6-Dihydroxy-2,5-dioxohexanoate + NADH + H+ (R01542, EC 1.1.1.127). Catalysed by 2-dehydro-3-deoxy-D-gluconate 5-dehydrogenase: ODI_R2998.
- L-Aspartate 4-semialdehyde <=> (2S,4S)-4-Hydroxy-2,3,4,5-tetrahydrodipicolinate. L-Aspartate 4-semialdehyde + Pyruvate <=> (2S,4S)-4-Hydroxy-2,3,4,5-tetrahydrodipicolinate + H2O (R10147, EC 4.3.3.7). Catalysed by 4-hydroxy-tetrahydrodipicolinate synthase: ODI_R0359, ODI_R2332, ODI_R3084, ODI_R3094.
- Ectoine <=> 5-Hydroxyectoine. Ectoine + 2-Oxoglutarate + Oxygen <=> 5-Hydroxyectoine + Succinate + CO2 (R08050, EC 1.14.11.55). Catalysed by ectoine hydroxylase: ODI_R1925.
- 3-Hydroxypimeloyl-CoA <=> 3-Oxopimeloyl-CoA. 3-Hydroxypimeloyl-CoA + NAD+ <=> 3-Oxopimeloyl-CoA + NADH + H+ (R05305, EC 1.1.1.35). Catalysed by 3-hydroxyacyl-CoA dehydrogenase / enoyl-CoA hydratase / 3-hydroxybutyryl-CoA epimerase: ODI_R2940; 3-hydroxyacyl-CoA dehydrogenase: ODI_R4343.
- 3-Oxopimeloyl-CoA <=> Glutaryl-CoA. 3-Oxopimeloyl-CoA + CoA <=> Glutaryl-CoA + Acetyl-CoA (R05586, EC 2.3.1.16). Catalysed by acetyl-CoA acyltransferase: ODI_R4342.
- Xanthine <=> Urate. Xanthine + NAD+ + H2O <=> Urate + NADH + H+ (R02103, EC 1.17.1.4). Catalysed by xanthine dehydrogenase YagR molybdenum-binding subunit: ODI_R2030, ODI_R2485; xanthine dehydrogenase YagT iron-sulfur-binding subunit: ODI_R2487.
- (S)-Allantoin <=> Allantoate. (S)-Allantoin + H2O <=> Allantoate (R02425, EC 3.5.2.5). Catalysed by allantoinase: ODI_R3625.
- (S)-Allantoin <=> (R)(-)-Allantoin (R03925, EC 5.1.99.3). Catalysed by allantoin racemase: ODI_R3626.
- Urate <=> 5-Hydroxyisourate. Urate + NADH + H+ + Oxygen <=> 5-Hydroxyisourate + NAD+ + H2O (R09514, EC 1.14.13.113). Catalysed by FAD-dependent urate hydroxylase: ODI_R2747.
- Acrylic acid <=> Acrylamide. Acrylic acid + Ammonia <=> Acrylamide + H2O (R05551, EC 3.5.1.4). Catalysed by amidase: ODI_R1981, ODI_R3480, ODI_R3776, ODI_R4184.
- Thiosulfate <=> Sulfite. Thiosulfate + Cyanide ion <=> Sulfite + Thiocyanate (R01931, EC 2.8.1.1). Catalysed by thiosulfate/3-mercaptopyruvate sulfurtransferase: ODI_R2412, ODI_R2935, ODI_R3754.
- Parapyruvate <=> Pyruvate. Parapyruvate <=> 2 Pyruvate (R00008, EC 4.1.3.17). Catalysed by 4-hydroxy-4-methyl-2-oxoglutarate aldolase: ODI_R0347, ODI_R2538, ODI_R3142.
- D-Glucose 1-phosphate <=> UDP-glucose. UTP + D-Glucose 1-phosphate <=> Diphosphate + UDP-glucose (R00289, EC 2.7.7.9). Catalysed by UTP--glucose-1-phosphate uridylyltransferase: ODI_R1074.
- UDP-glucose <=> UDP-glucuronate. UDP-glucose + H2O + 2 NAD+ <=> UDP-glucuronate + 2 NADH + 2 H+ (R00286, EC 1.1.1.22). Catalysed by UDPglucose 6-dehydrogenase: ODI_R0322.
- 4-Carboxy-4-hydroxy-2-oxoadipate <=> Pyruvate + Oxaloacetate. 4-Carboxy-4-hydroxy-2-oxoadipate <=> Oxaloacetate + Pyruvate (R00350, EC 4.1.3.17). Catalysed by 4-hydroxy-4-methyl-2-oxoglutarate aldolase: ODI_R0347, ODI_R2538, ODI_R3142.
- O-Phospho-L-serine <=> L-Serine. O-Phospho-L-serine + H2O <=> L-Serine + Orthophosphate (R00582, EC 3.1.3.3). Catalysed by phosphoserine phosphatase: ODI_R1367.
- (R)-Lactate <=> Pyruvate. (R)-Lactate + NAD+ <=> Pyruvate + NADH + H+ (R00704, EC 1.1.1.28). Catalysed by D-lactate dehydrogenase (quinone): ODI_R3074.
- Ethanol <=> Acetaldehyde. Ethanol + NAD+ <=> Acetaldehyde + NADH + H+ (R00754, EC 1.1.1.1). Catalysed by S-(hydroxymethyl)glutathione dehydrogenase / alcohol dehydrogenase: ODI_R3570.
- D-Fructose 1-phosphate <=> Glycerone phosphate. D-Fructose 1-phosphate <=> Glycerone phosphate + D-Glyceraldehyde (R02568, EC 4.1.2.13). Catalysed by fructose-bisphosphate aldolase, class II: ODI_R3294.
- alpha-D-Glucose <=> beta-D-Glucose (R01602, EC 5.1.3.3). Catalysed by aldose 1-epimerase: ODI_R0822.
- D-Glucono-1,5-lactone <=> D-Gluconic acid. D-Glucono-1,5-lactone + H2O <=> D-Gluconic acid (R01519, EC 3.1.1.17). Catalysed by gluconolactonase: ODI_R0344, ODI_R4399.
- D-Glucose 1-phosphate <=> alpha-D-Glucose 6-phosphate (R00959, EC 5.4.2.2). Catalysed by phosphomannomutase / phosphoglucomutase: ODI_R3762.
- Benzoyl phosphate <=> Benzoate. Benzoyl phosphate + H2O <=> Benzoate + Orthophosphate (R01421, EC 3.6.1.7). Catalysed by acylphosphatase: ODI_R0021.
- Pyridoxine <=> Pyridoxal. Pyridoxine + NADP+ <=> Pyridoxal + NADPH + H+ (R01708, EC 1.1.1.65). Catalysed by pyridoxine 4-dehydrogenase: ODI_R2210.
- Pyridoxamine <=> Pyridoxal. Pyridoxamine + H2O + Oxygen <=> Pyridoxal + Ammonia + Hydrogen peroxide (R01710, EC 1.4.3.5). Catalysed by pyridoxamine 5'-phosphate oxidase: ODI_R3279.
- Pyridoxine <=> Pyridoxal. Pyridoxine + Oxygen <=> Pyridoxal + Hydrogen peroxide (R01711, EC 1.4.3.5). Catalysed by pyridoxamine 5'-phosphate oxidase: ODI_R3279.
- L-Homoserine <=> O-Phospho-L-homoserine. ATP + L-Homoserine <=> ADP + O-Phospho-L-homoserine (R01771, EC 2.7.1.39). Catalysed by homoserine kinase type II: ODI_R2032.
- O-Phospho-L-homoserine <=> L-Threonine. O-Phospho-L-homoserine + H2O <=> L-Threonine + Orthophosphate (R01466, EC 4.2.3.1). Catalysed by threonine synthase: ODI_R1601.
- L-Threonine <=> Glycine. L-Threonine <=> Glycine + Acetaldehyde (R00751, EC 4.1.2.48). Catalysed by threonine aldolase: ODI_R0102.
- L-Homoserine <=> L-Aspartate 4-semialdehyde. L-Homoserine + NAD+ <=> L-Aspartate 4-semialdehyde + NADH + H+ (R01773, EC 1.1.1.3). Catalysed by homoserine dehydrogenase: ODI_R1600.
- L-Homoserine <=> L-Aspartate 4-semialdehyde. L-Homoserine + NADP+ <=> L-Aspartate 4-semialdehyde + NADPH + H+ (R01775, EC 1.1.1.3). Catalysed by homoserine dehydrogenase: ODI_R1600.
- L-Homoserine <=> O-Succinyl-L-homoserine. Succinyl-CoA + L-Homoserine <=> CoA + O-Succinyl-L-homoserine (R01777, EC 2.3.1.46). Catalysed by homoserine O-acetyltransferase/O-succinyltransferase: ODI_R4078.
- Pectate <=> 4-(4-Deoxy-alpha-D-gluc-4-enuronosyl)-D-galacturonate. Pectate <=> 4-(4-Deoxy-alpha-D-gluc-4-enuronosyl)-D-galacturonate + Pectate (R02361, EC 4.2.2.2). Catalysed by pectate lyase: ODI_R1001.
- (S)-Lactaldehyde <=> (S)-Lactate. (S)-Lactaldehyde + NAD+ + H2O <=> (S)-Lactate + NADH + H+ (R01446, EC 1.2.1.22). Catalysed by lactaldehyde dehydrogenase / glycolaldehyde dehydrogenase: ODI_R3448.
- (S)-Lactate <=> Pyruvate. (S)-Lactate + NAD+ <=> Pyruvate + NADH + H+ (R00703, EC 1.1.1.27). Catalysed by L-lactate dehydrogenase: ODI_R0485.
- L-Rhamnonate <=> 2-Dehydro-3-deoxy-L-rhamnonate. L-Rhamnonate <=> 2-Dehydro-3-deoxy-L-rhamnonate + H2O (R03774, EC 4.2.1.90). Catalysed by L-rhamnonate dehydratase: ODI_R3446.
- 2,4-Diketo-3-deoxy-L-fuconate <=> (S)-Lactate. 2,4-Diketo-3-deoxy-L-fuconate + H2O <=> (S)-Lactate + Pyruvate (R10691, EC 3.7.1.26). Catalysed by 2,4-didehydro-3-deoxy-L-rhamnonate hydrolase: ODI_R1803.
- epsilon-Caprolactone <=> 6-Hydroxyhexanoic acid. epsilon-Caprolactone + H2O <=> 6-Hydroxyhexanoic acid (R03751, EC 3.1.1.17). Catalysed by gluconolactonase: ODI_R0344, ODI_R4399.
- N-Succinyl-LL-2,6-diaminoheptanedioate <=> LL-2,6-Diaminoheptanedioate. N-Succinyl-LL-2,6-diaminoheptanedioate + H2O <=> Succinate + LL-2,6-Diaminoheptanedioate (R02734, EC 3.5.1.18). Catalysed by succinyl-diaminopimelate desuccinylase: ODI_R1821.
- LL-2,6-Diaminoheptanedioate <=> meso-2,6-Diaminoheptanedioate (R02735, EC 5.1.1.7). Catalysed by diaminopimelate epimerase: ODI_R4286.
- meso-2,6-Diaminoheptanedioate <=> L-Lysine. meso-2,6-Diaminoheptanedioate <=> L-Lysine + CO2 (R00451, EC 4.1.1.20). Catalysed by diaminopimelate decarboxylase: ODI_R2449.
- 4-Hydroxy-3-methoxy-benzaldehyde <=> Vanillate. 4-Hydroxy-3-methoxy-benzaldehyde + NAD+ + H2O <=> Vanillate + NADH + H+ (R05699, EC 1.2.1.67). Catalysed by vanillin dehydrogenase: ODI_R0108.
- L-Fuculose 1-phosphate <=> (S)-Lactaldehyde + Glycerone phosphate. L-Fuculose 1-phosphate <=> Glycerone phosphate + (S)-Lactaldehyde (R02262, EC 4.1.2.17). Catalysed by L-fuculose-phosphate aldolase: ODI_R1506.
- 2-Carboxy-2,5-dihydro-5-oxofuran-2-acetate <=> 3-Carboxy-cis,cis-muconate (R03307, EC 5.5.1.2). Catalysed by 3-carboxy-cis,cis-muconate cycloisomerase: ODI_R3472.
- 2-Carboxy-2,5-dihydro-5-oxofuran-2-acetate <=> 2-Oxo-2,3-dihydrofuran-5-acetate. 2-Carboxy-2,5-dihydro-5-oxofuran-2-acetate <=> 2-Oxo-2,3-dihydrofuran-5-acetate + CO2 (R03470, EC 4.1.1.44). Catalysed by 4-carboxymuconolactone decarboxylase: ODI_R1711.
- 3-Hydroxy-3-(4-methylpent-3-en-1-yl)glutaryl-CoA <=> 7-Methyl-3-oxo-6-octenoyl-CoA. 3-Hydroxy-3-(4-methylpent-3-en-1-yl)glutaryl-CoA <=> 7-Methyl-3-oxo-6-octenoyl-CoA + Acetate (R08090, EC 4.1.3.4). Catalysed by hydroxymethylglutaryl-CoA lyase: ODI_R0011, ODI_R0389, ODI_R0440, ODI_R3562, ODI_R3635.
- 7-Methyl-3-oxo-6-octenoyl-CoA <=> 5-Methylhex-4-enoyl-CoA + Acetyl-CoA. 7-Methyl-3-oxo-6-octenoyl-CoA + CoA <=> 5-Methylhex-4-enoyl-CoA + Acetyl-CoA (R08091, EC 2.3.1.16). Catalysed by acetyl-CoA acyltransferase: ODI_R4342.
- (2E)-5-Methylhexa-2,4-dienoyl-CoA <=> 3-Hydroxy-5-methylhex-4-enoyl-CoA. (2E)-5-Methylhexa-2,4-dienoyl-CoA + H2O <=> 3-Hydroxy-5-methylhex-4-enoyl-CoA (R08093, EC 4.2.1.17). Catalysed by enoyl-CoA hydratase: ODI_R4122; 3-hydroxyacyl-CoA dehydrogenase / enoyl-CoA hydratase / 3-hydroxybutyryl-CoA epimerase: ODI_R2940.
- 3-Hydroxy-5-methylhex-4-enoyl-CoA <=> 5-Methyl-3-oxo-4-hexenoyl-CoA. 3-Hydroxy-5-methylhex-4-enoyl-CoA + NAD+ <=> 5-Methyl-3-oxo-4-hexenoyl-CoA + NADH + H+ (R08094, EC 1.1.1.35). Catalysed by 3-hydroxyacyl-CoA dehydrogenase / enoyl-CoA hydratase / 3-hydroxybutyryl-CoA epimerase: ODI_R2940.
- 5-Methyl-3-oxo-4-hexenoyl-CoA <=> 3-Methylcrotonyl-CoA. 5-Methyl-3-oxo-4-hexenoyl-CoA + CoA <=> 3-Methylcrotonyl-CoA + Acetyl-CoA (R08095, EC 2.3.1.16). Catalysed by acetyl-CoA acyltransferase: ODI_R4342.
- O-Phospho-L-serine <=> 3-Phosphonooxypyruvate. O-Phospho-L-serine + 2-Oxoglutarate <=> 3-Phosphonooxypyruvate + L-Glutamate (R04173, EC 2.6.1.52). Catalysed by phosphoserine aminotransferase: ODI_R1518.
- 2,3,4,5-Tetrahydrodipicolinate <=> (2S,4S)-4-Hydroxy-2,3,4,5-tetrahydrodipicolinate. 2,3,4,5-Tetrahydrodipicolinate + NAD+ + H2O <=> (2S,4S)-4-Hydroxy-2,3,4,5-tetrahydrodipicolinate + NADH + H+ (R04198, EC 1.17.1.8). Catalysed by 4-hydroxy-tetrahydrodipicolinate reductase: ODI_R1118.
- 2,3,4,5-Tetrahydrodipicolinate <=> (2S,4S)-4-Hydroxy-2,3,4,5-tetrahydrodipicolinate. 2,3,4,5-Tetrahydrodipicolinate + NADP+ + H2O <=> (2S,4S)-4-Hydroxy-2,3,4,5-tetrahydrodipicolinate + NADPH + H+ (R04199, EC 1.17.1.8). Catalysed by 4-hydroxy-tetrahydrodipicolinate reductase: ODI_R1118.
- Protoanemonin <=> cis-Acetylacrylate. Protoanemonin + H2O <=> cis-Acetylacrylate (R05510, EC 3.1.1.45). Catalysed by carboxymethylenebutenolidase: ODI_R0049, ODI_R0815.
- 2,3,4,5-Tetrahydrodipicolinate <=> N-Succinyl-2-L-amino-6-oxoheptanedioate. Succinyl-CoA + 2,3,4,5-Tetrahydrodipicolinate + H2O <=> CoA + N-Succinyl-2-L-amino-6-oxoheptanedioate (R04365, EC 2.3.1.117). Catalysed by 2,3,4,5-tetrahydropyridine-2,6-dicarboxylate N-succinyltransferase: ODI_R1822.
- N-Succinyl-LL-2,6-diaminoheptanedioate <=> N-Succinyl-2-L-amino-6-oxoheptanedioate. N-Succinyl-LL-2,6-diaminoheptanedioate + 2-Oxoglutarate <=> N-Succinyl-2-L-amino-6-oxoheptanedioate + L-Glutamate (R04475, EC 2.6.1.17). Catalysed by acetylornithine/N-succinyldiaminopimelate aminotransferase: ODI_R0210, ODI_R1749; N-succinyldiaminopimelate aminotransferase: ODI_R1823.
- cis-4-Carboxymethylenebut-2-en-4-olide <=> 2-Maleylacetate. cis-4-Carboxymethylenebut-2-en-4-olide + H2O <=> 2-Maleylacetate (R03893, EC 3.1.1.45). Catalysed by carboxymethylenebutenolidase: ODI_R0049, ODI_R0815.
- Chloroacetaldehyde <=> Chloroacetic acid. Chloroacetaldehyde + NAD+ + H2O <=> Chloroacetic acid + NADH + H+ (R05286, EC 1.2.1.3). Catalysed by aldehyde dehydrogenase (NAD+): ODI_R0410, ODI_R0830, ODI_R1710, ODI_R2991.
- Chloroacetic acid <=> Glycolate. Chloroacetic acid + H2O <=> Glycolate + Hydrochloric acid (R05287, EC 3.8.1.3). Catalysed by haloacetate dehalogenase: ODI_R3533.
- trans-3-Chloro-2-propene-1-ol <=> trans-3-Chloroallyl aldehyde. trans-3-Chloro-2-propene-1-ol + NAD+ <=> trans-3-Chloroallyl aldehyde + NADH + H+ (R05233, EC 1.1.1.1). Catalysed by S-(hydroxymethyl)glutathione dehydrogenase / alcohol dehydrogenase: ODI_R3570.
- trans-3-Chloroallyl aldehyde <=> trans-3-Chloroacrylic acid. trans-3-Chloroallyl aldehyde + H2O <=> trans-3-Chloroacrylic acid + 2 H+ (R05237, EC 1.2.1.3). Catalysed by aldehyde dehydrogenase (NAD+): ODI_R0410, ODI_R0830, ODI_R1710, ODI_R2991.
- cis-3-Chloro-2-propene-1-ol <=> cis-3-Chloroallyl aldehyde. cis-3-Chloro-2-propene-1-ol + NAD+ <=> cis-3-Chloroallyl aldehyde + NADH + H+ (R05234, EC 1.1.1.1). Catalysed by S-(hydroxymethyl)glutathione dehydrogenase / alcohol dehydrogenase: ODI_R3570.
- cis-3-Chloroallyl aldehyde <=> cis-3-Chloroacrylic acid. cis-3-Chloroallyl aldehyde + H2O <=> cis-3-Chloroacrylic acid + 2 H+ (R05238, EC 1.2.1.3). Catalysed by aldehyde dehydrogenase (NAD+): ODI_R0410, ODI_R0830, ODI_R1710, ODI_R2991.
- Benzoylacetyl-CoA <=> Benzoyl-CoA. Benzoylacetyl-CoA + CoA <=> Benzoyl-CoA + Acetyl-CoA (R05506, EC 2.3.1.16). Catalysed by acetyl-CoA acyltransferase: ODI_R4342.
- cis-2-Chloro-4-carboxymethylenebut-2-en-1,4-olide <=> 2-Chloromaleylacetate. cis-2-Chloro-4-carboxymethylenebut-2-en-1,4-olide + H2O <=> 2-Chloromaleylacetate (R05511, EC 3.1.1.45). Catalysed by carboxymethylenebutenolidase: ODI_R0049, ODI_R0815.
- trans-4-Carboxymethylenebut-2-en-4-olide <=> 2-Maleylacetate. trans-4-Carboxymethylenebut-2-en-4-olide + H2O <=> 2-Maleylacetate (R06838, EC 3.1.1.45). Catalysed by carboxymethylenebutenolidase: ODI_R0049, ODI_R0815.
- Urea-1-carboxylate <=> CO2. Urea-1-carboxylate + H2O <=> 2 CO2 + 2 Ammonia (R00005, EC 3.5.1.54). Catalysed by allophanate hydrolase: ODI_R0885.
- N-Cyclohexylformamide <=> Cyclohexyl isocyanide. N-Cyclohexylformamide <=> Cyclohexyl isocyanide + H2O (R05771, EC 4.2.1.103). Catalysed by cyclohexyl-isocyanide hydratase: ODI_R3652.
- 2,5-Dichloro-carboxymethylenebut-2-en-4-olide <=> 2,5-Dichloro-4-oxohex-2-enedioate. 2,5-Dichloro-carboxymethylenebut-2-en-4-olide + H2O <=> 2,5-Dichloro-4-oxohex-2-enedioate (R06835, EC 3.1.1.45). Catalysed by carboxymethylenebutenolidase: ODI_R0049, ODI_R0815.
- 1-Hydroxymethylnaphthalene <=> 1-Naphthaldehyde. 1-Hydroxymethylnaphthalene + NAD+ <=> 1-Naphthaldehyde + NADH + H+ (R06917, EC 1.1.1.1). Catalysed by S-(hydroxymethyl)glutathione dehydrogenase / alcohol dehydrogenase: ODI_R3570.
- (2-Naphthyl)methanol <=> 2-Naphthaldehyde. (2-Naphthyl)methanol + NAD+ <=> 2-Naphthaldehyde + NADH + H+ (R06927, EC 1.1.1.1). Catalysed by S-(hydroxymethyl)glutathione dehydrogenase / alcohol dehydrogenase: ODI_R3570.
- 2-Phenylacetamide <=> Phenylacetic acid. 2-Phenylacetamide + H2O <=> Phenylacetic acid + Ammonia (R02540, EC 3.5.1.4). Catalysed by amidase: ODI_R1981, ODI_R3480, ODI_R3776, ODI_R4184.
- Phenylacetonitrile <=> Phenylacetic acid. Phenylacetonitrile + 2 H2O <=> Phenylacetic acid + Ammonia (R07855, EC 3.5.5.1). Catalysed by nitrilase: ODI_R1779.
- Benzonitrile <=> Benzoate. Benzonitrile + 2 H2O <=> Benzoate + Ammonia (R05591, EC 3.5.5.1). Catalysed by nitrilase: ODI_R1779.
- Benzamide <=> Benzoate. Benzamide + H2O <=> Benzoate + Ammonia (R05590, EC 3.5.1.4). Catalysed by amidase: ODI_R1981, ODI_R3480, ODI_R3776, ODI_R4184.
- Trinitrotoluene <=> 4-Hydroxylamino-2,6-dinitrotoluene. Trinitrotoluene + 2 NADPH + 2 H+ <=> 4-Hydroxylamino-2,6-dinitrotoluene + 2 NADP+ + H2O (R08014, EC 1.-.-.-). Catalysed by N-ethylmaleimide reductase: ODI_R3737.
- Trinitrotoluene <=> 4-Hydroxylamino-2,6-dinitrotoluene. Trinitrotoluene + 2 NADH + 2 H+ <=> 4-Hydroxylamino-2,6-dinitrotoluene + 2 NAD+ + H2O (R08017, EC 1.-.-.-). Catalysed by N-ethylmaleimide reductase: ODI_R3737.
- Trinitrotoluene <=> 2-Hydroxylamino-4,6-dinitrotoluene. Trinitrotoluene + 2 NADH + 2 H+ <=> 2-Hydroxylamino-4,6-dinitrotoluene + 2 NAD+ + H2O (R08042, EC 1.-.-.-). Catalysed by N-ethylmaleimide reductase: ODI_R3737.
- 5-Fluoromuconolactone <=> 2-Maleylacetate. 5-Fluoromuconolactone + H2O <=> 2-Maleylacetate + Hydrofluoric acid (R08120, EC 3.1.1.45). Catalysed by carboxymethylenebutenolidase: ODI_R0049, ODI_R0815.
- 4-Fluoromuconolactone <=> 2-Maleylacetate. 4-Fluoromuconolactone + H2O <=> 2-Maleylacetate + Hydrofluoric acid (R08121, EC 3.1.1.45). Catalysed by carboxymethylenebutenolidase: ODI_R0049, ODI_R0815.
- 2,3,5-Trichlorodienelactone <=> 2,3,5-Trichloromaleylacetate. 2,3,5-Trichlorodienelactone + H2O <=> 2,3,5-Trichloromaleylacetate (R09136, EC 3.1.1.45). Catalysed by carboxymethylenebutenolidase: ODI_R0049, ODI_R0815.
- 3-Chloro-2-methyldienelactone <=> 3-Chloro-2-methylmaleylacetate. 3-Chloro-2-methyldienelactone + H2O <=> 3-Chloro-2-methylmaleylacetate (R09220, EC 3.1.1.45). Catalysed by carboxymethylenebutenolidase: ODI_R0049, ODI_R0815.
- 2-Chloro-5-methyl-cis-dienelactone <=> 2-Chloro-5-methylmaleylacetate. 2-Chloro-5-methyl-cis-dienelactone + H2O <=> 2-Chloro-5-methylmaleylacetate (R09222, EC 3.1.1.45). Catalysed by carboxymethylenebutenolidase: ODI_R0049, ODI_R0815.
- Methanesulfonic acid <=> Sulfite. Methanesulfonic acid + Reduced FMN + Oxygen <=> FMN + Sulfite + H2O + Formaldehyde (R10206, EC 1.14.14.34, 1.14.14.5). Catalysed by FMN reductase: ODI_R2169, ODI_R2938; alkanesulfonate monooxygenase: ODI_R0042, ODI_R3870, ODI_R4376.
- Furfural <=> 2-Furoate. Furfural + H2O + Oxygen <=> 2-Furoate + Hydrogen peroxide (R10212). Catalysed by 5-(hydroxymethyl)furfural/furfural oxidase: ODI_R0536.
- 2-Furoate <=> 2-Furoyl-CoA. ATP + 2-Furoate + CoA <=> AMP + Diphosphate + 2-Furoyl-CoA (R02986, EC 6.2.1.31). Catalysed by 2-furoate---CoA ligase: ODI_R0531.
- 2-Furoyl-CoA <=> S-(5-Hydroxy-2-furoyl)-CoA. 2-Furoyl-CoA + Acceptor + H2O <=> S-(5-Hydroxy-2-furoyl)-CoA + Reduced acceptor (R02987, EC 1.3.99.8). Catalysed by 2-furoyl-CoA dehydrogenase large subunit: ODI_R0528; 2-furoyl-CoA dehydrogenase FAD binding subunit: ODI_R0529; 2-furoyl-CoA dehydrogenase 2Fe-2S iron sulfur subunit: ODI_R0530.
- 2-Oxoglutaryl-CoA <=> 2-Oxoglutarate. 2-Oxoglutaryl-CoA + H2O <=> 2-Oxoglutarate + CoA (R10210). Catalysed by 2-oxoglutaroyl-CoA hydrolase: ODI_R0534.
- 5-Hydroxymethyl-2-furaldehyde <=> 2,5-Furandicarboxylate. 5-Hydroxymethyl-2-furaldehyde + 3 Oxygen + 2 H2O <=> 2,5-Furandicarboxylate + 3 Hydrogen peroxide (R10858, EC 1.1.3.47). Catalysed by 5-(hydroxymethyl)furfural/furfural oxidase: ODI_R0536.
- 2,5-Furandicarboxylate <=> 2-Furoate. 2,5-Furandicarboxylate <=> 2-Furoate + CO2 (R10213). Catalysed by 2,5-furandicarboxylate decarboxylase 1: ODI_R0532; 2,5-furandicarboxylate decarboxylase 2: ODI_R0533.
- Oxamate <=> Ammonia + Oxalate. Oxamate + H2O <=> Oxalate + Ammonia (R11617, EC 3.5.1.126). Catalysed by oxamate amidohydrolase: ODI_R4100.
- 3,24-Dioxocholest-4-en-26-oyl-CoA <=> 3-Oxochol-4-en-24-oyl-CoA. 3,24-Dioxocholest-4-en-26-oyl-CoA + CoA <=> 3-Oxochol-4-en-24-oyl-CoA + Propanoyl-CoA (R13467, EC 2.3.1.16). Catalysed by acetyl-CoA acyltransferase: ODI_R4342.
- 3,22-Dioxochol-4-en-24-oyl-CoA <=> 3-Oxopregnene-20-carboxyl-CoA. 3,22-Dioxochol-4-en-24-oyl-CoA + CoA <=> 3-Oxopregnene-20-carboxyl-CoA + Acetyl-CoA (R13471, EC 2.3.1.16). Catalysed by acetyl-CoA acyltransferase: ODI_R4342.
- 3-[(3aS,4S,5R,7aS)-5-Hydroxy-7a-methyl-1-oxooctahydro-1H-inden-4-yl]-3-oxopropanoyl-CoA <=> (3aS,4S,5R,7aS)-5-Hydroxy-7a-methyl-1-oxooctahydro-1H-indene-4-carboxyl-CoA + Acetyl-CoA. 3-[(3aS,4S,5R,7aS)-5-Hydroxy-7a-methyl-1-oxooctahydro-1H-inden-4-yl]-3-oxopropanoyl-CoA + CoA <=> (3aS,4S,5R,7aS)-5-Hydroxy-7a-methyl-1-oxooctahydro-1H-indene-4-carboxyl-CoA + Acetyl-CoA (R13479, EC 2.3.1.16). Catalysed by acetyl-CoA acyltransferase: ODI_R4342.
- 9-Carboxy-6-methyl-3,7-dioxononanoyl-CoA <=> 7-Carboxy-4-methyl-5-oxoheptanoyl-CoA. 9-Carboxy-6-methyl-3,7-dioxononanoyl-CoA + CoA <=> 7-Carboxy-4-methyl-5-oxoheptanoyl-CoA + Acetyl-CoA (R13483, EC 2.3.1.16). Catalysed by acetyl-CoA acyltransferase: ODI_R4342.
- 4-Nitrobenzoate <=> 4-Hydroxylaminobenzoate. 4-Nitrobenzoate + 2 NADPH + 2 H+ <=> 4-Hydroxylaminobenzoate + 2 NADP+ + H2O (R13557, EC 1.7.1.-). Catalysed by 4-nitrobenzoate reductase: ODI_R3287.
- Guanidine <=> Carboxyguanidine. ATP + Guanidine + HCO3- <=> ADP + Orthophosphate + Carboxyguanidine (R13626, EC 6.3.4.26). Catalysed by urea/guanidine carboxylase: ODI_R0883.

Other genes on the map:
- ODI_R0838: alpha-methylacyl-CoA racemase [K01796; EC 5.1.99.4]
- ODI_R1893: ferredoxin, 2Fe-2S [K04755]

Modules complete in this genome:
- Ectoine biosynthesis, aspartate => ectoine (M00033)
- Pentose phosphate pathway, non-oxidative phase, fructose-6P => ribose-5P (M00007)
- Dissimilatory nitrate reduction, nitrate => ammonia (M00530)
- Nicotinate degradation, nicotinate => fumarate (M00622)
- Phosphate acetyltransferase-acetate kinase pathway, acetyl-CoA => acetate (M00579)
- CAM (Crassulacean acid metabolism), dark (M00168)
- Methylcitrate cycle (M00982)

Related pathways:
- Glycolysis / Gluconeogenesis; Citrate cycle (TCA cycle); Pentose phosphate pathway; Fructose and mannose metabolism; Ascorbate and aldarate metabolism; Purine metabolism; Glycine, serine and threonine metabolism; Lysine biosynthesis; Lysine degradation; Tyrosine metabolism; Phenylalanine metabolism; Chlorocyclohexane and chlorobenzene degradation; Benzoate degradation; Fluorobenzoate degradation; Furfural degradation; Inositol phosphate metabolism; Pyruvate metabolism; Toluene degradation; Chloroalkane and chloroalkene degradation; Naphthalene degradation; Aminobenzoate degradation; Glyoxylate and dicarboxylate metabolism; Nitrotoluene degradation; Styrene degradation; Methane metabolism; Carbon fixation by Calvin cycle; Other carbon fixation pathways; Vitamin B6 metabolism; Nicotinate and nicotinamide metabolism; Atrazine degradation; Pinene, camphor and geraniol degradation; Nitrogen metabolism; Sulfur metabolism; Caprolactam degradation
